Exopolysaccharide biosynthesis - Haemophilus influenzae KR494 (serotype f)
KEGG pathway hik00543
Organism: Haemophilus influenzae KR494 (serotype f) (Prokaryotes > Bacteria > other Gammaproteobacteria > Haemophilus)
Derived from the reference map by orthology, which does not show that the pathway is active here.
Class: Metabolism > Glycan biosynthesis and metabolism

[Genes]
- cysE (HifGL_001610): serine acetyltransferase [K00640; EC 2.3.1.30]
- wecA (HifGL_001393): undecaprenyl-phosphate alpha-N-acetylglucosaminyl 1-phosphate transferase [K02851; EC 2.7.8.33, 2.7.8.35]
